Starch and sucrose metabolism in Parabacteroides goldsteinii
Subsystem of 328812.0 (lanl/friendlyNets), a genome-scale metabolic model of Parabacteroides goldsteinii. It holds 8 reactions and 16 genes.
The model file names no subsystems; reactions are grouped by the subsystem or pathway that their identifiers have in BiGG, VMH, KEGG or MetaCyc, so a group may be only a fragment of its pathway.

reaction | equation | compartment | EC | gene rule | PMID
rxn05746_c0: Maltodextrin glucosidase (maltotriose) | H2O + Amylotriose ⇌ D-Glucose + Maltose | cytosol | 2.4.1.8, 3.2.1.20 | UBD76425.1 or UBD74149.1 or UBD75237.1 | -
rxn08127_c0: Amylomaltase (maltotetraose) | Maltose + Maltotetraose ⇌ D-Glucose + Maltopentaose | cytosol | 2.4.1.25, 2.4.1.8, 3.2.1.20 | UBD74951.1 | -
rxn01132_c0: Maltose:phosphate 1-beta-D-glucosyltransferase | Phosphate + Maltose ⇌ beta-D-Glucose 1-phosphate + D-Glucose | cytosol | 2.4.1.8 | UBD75167.1 | -
rxn08128_c0: Amylomaltase (maltopentaose) | Maltose + Maltopentaose ⇌ Maltohexaose + D-Glucose | cytosol | 2.4.1.25, 2.4.1.8, 3.2.1.20 | UBD74951.1 | -
rxn08126_c0: Amylomaltase (maltotriose) | Amylotriose + Maltose ⇌ D-Glucose + Maltotetraose | cytosol | 2.4.1.25, 2.4.1.8, 3.2.1.20 | UBD74951.1 | -
rxn01967_c0: beta-D-Glucose 1-phosphate 1,6-phosphomutase | beta-D-Glucose 1-phosphate ⇌ beta-D-Glucose 6-phosphate | cytosol | 5.4.2.6 | UBD75485.1 | -
rxn00022_c0: maltose glucohydrolase | Maltose + H2O → 2 D-Glucose | cytosol | 3.2.1.20 | UBD72883.1 or UBD76027.1 or UBD75944.1 or UBD76425.1 or UBD74149.1 or UBD75237.1 | -
rxn00222_c0: cellobiose glucohydrolase | CELB + H2O → 2 D-Glucose | cytosol | 3.2.1.21, 3.2.1.74 | UBD75596.1 or UBD73837.1 or UBD74091.1 or UBD76036.1 or UBD73976.1 or UBD73974.1 or UBD72893.1 | -

Genes: UBD72883.1, UBD76027.1, UBD75944.1, UBD76425.1, UBD74149.1, UBD75237.1, UBD74951.1, UBD75167.1, UBD75485.1, UBD75596.1, UBD73837.1, UBD74091.1, UBD76036.1, UBD73976.1, UBD73974.1, UBD72893.1